P3_F11 (Mvgnu/glyclact): Transport, Outer Membrane Porin
Organism: an organism or community that the file does not name
71 reactions and 2 genes.
The model file names no subsystems; reactions are grouped by the subsystem or pathway that their identifiers have in BiGG, VMH, KEGG or MetaCyc, so a group may be only a fragment of its pathway.

- Acetate [extracellular space] ⇌ Acetate [periplasm]. Acetate transport via diffusion (extracellular to periplasm), encoded by GDKLPKPP_00461.
- Butanesulfonate [extracellular space] ⇌ Butanesulfonate [periplasm]. Butanesulfonate transport via diffusion (extracellular to periplasm), encoded by GDKLPKPP_00461.
- Butyrate (n-C4:0) [extracellular space] ⇌ Butyrate (n-C4:0) [periplasm]. Butyrate transport via diffusion (extracellular to periplasm), encoded by GDKLPKPP_00461.
- Calcium [extracellular space] ⇌ Calcium [periplasm]. Calcium (Ca+2) transport via diffusion (extracellular to periplasm) (EC 3.6.3.8), encoded by GDKLPKPP_00461.
- Cadmium [extracellular space] ⇌ Cadmium [periplasm]. Cadmium (Cd+2) transport via diffusion (extracellular to periplasm), encoded by GDKLPKPP_00461.
- Chloride [extracellular space] ⇌ Chloride [periplasm]. Chloride (Cl-1) transport via diffusion (extracellular to periplasm), encoded by GDKLPKPP_00461.
- CO2 [extracellular space] ⇌ CO2 [periplasm]. CO2 transport via diffusion (extracellular to periplasm), encoded by GDKLPKPP_00461 (can also be spontaneous).
- Co2+ [extracellular space] ⇌ Co2+ [periplasm]. Cobalt (Co+2) transport via diffusion (extracellular to periplasm), encoded by GDKLPKPP_00461.
- Copper [extracellular space] ⇌ Copper [periplasm]. Copper (Cu+2) transport via diffusion (extracellular to periplasm), encoded by GDKLPKPP_00461.
- Cu+ [extracellular space] ⇌ Cu+ [periplasm]. Copper (Cu+1) transport via diffusion (extracellular to periplasm), encoded by GDKLPKPP_00461.
- Ethanol [extracellular space] ⇌ Ethanol [periplasm]. Ethanol transport via diffusion (extracellular to periplasm), encoded by GDKLPKPP_00461.
- Fe2+ [extracellular space] ⇌ Fe2+ [periplasm]. Iron (II) transport via diffusion (extracellular to periplasm), encoded by GDKLPKPP_00461 or GDKLPKPP_03054.
- Iron (Fe3+) [extracellular space] ⇌ Iron (Fe3+) [periplasm]. Iron (III) transport via diffusion (extracellular to periplasm), encoded by GDKLPKPP_00461.
- Formate [extracellular space] ⇌ Formate [periplasm]. Formate transport via diffusion (extracellular to periplasm), encoded by GDKLPKPP_00461.
- D-Galacturonate [extracellular space] ⇌ D-Galacturonate [periplasm]. D-galacturonate transport via diffusion (extracellular to periplasm), encoded by GDKLPKPP_00461.
- D-Glucuronate [extracellular space] ⇌ D-Glucuronate [periplasm]. D-glucuronat transport via diffusion (extracellular to periplasm), encoded by GDKLPKPP_00461.
- Glycerol [extracellular space] ⇌ Glycerol [periplasm]. Glycerol transport via diffusion (extracellular to periplasm), encoded by GDKLPKPP_00461.
- Hydrogen peroxide [extracellular space] ⇌ Hydrogen peroxide [periplasm]. Hydrogen peroxide transport via diffusion (external), spontaneous (no gene).
- H2O [extracellular space] ⇌ H2O [periplasm]. H2O transport via diffusion (extracellular to periplasm), encoded by GDKLPKPP_00461 (can also be spontaneous).
- Hypoxanthine [extracellular space] ⇌ Hypoxanthine [periplasm]. Hypoxanthine transport via diffusion (extracellular to periplasm), encoded by GDKLPKPP_00461.
- H+ [extracellular space] ⇌ H+ [periplasm]. Proton transport via diffusion (extracellular to periplasm), encoded by GDKLPKPP_00461.
- L-Isoleucine [extracellular space] ⇌ L-Isoleucine [periplasm]. L-isoleucine transport via diffusion (extracellular to periplasm), encoded by GDKLPKPP_00461.
- Isethionic acid [extracellular space] ⇌ Isethionic acid [periplasm]. Isethionate transport via diffusion (extracellular to periplasm), encoded by GDKLPKPP_00461.
- Potassium [extracellular space] ⇌ Potassium [periplasm]. Potassium transport via diffusion (extracellular to periplasm), encoded by GDKLPKPP_00461.
- L-Leucine [extracellular space] ⇌ L-Leucine [periplasm]. L-leucine transport via diffusion (extracellular to periplasm), encoded by GDKLPKPP_00461.
- L-Lysine [extracellular space] ⇌ L-Lysine [periplasm]. L-lysine transport via diffusion (extracellular to periplasm), encoded by GDKLPKPP_00461.
- Methanol [extracellular space] ⇌ Methanol [periplasm]. Methanol transport via diffusion (extracellular to periplasm), encoded by GDKLPKPP_00461 (can also be spontaneous).
- Magnesium [extracellular space] ⇌ Magnesium [periplasm]. Magnesium (Mg+2) transport via diffusion (extracellular to periplasm), encoded by GDKLPKPP_00461.
- Manganese [extracellular space] ⇌ Manganese [periplasm]. Manganese (Mn+2) transport via diffusion (extracellular to periplasm), encoded by GDKLPKPP_00461.
- Molybdate [extracellular space] ⇌ Molybdate [periplasm]. Molybdate transport via diffusion (extracellular to periplasm), encoded by GDKLPKPP_00461.
- Methanesulfonate [extracellular space] ⇌ Methanesulfonate [periplasm]. Methanesulfonate transport via diffusion (extracellular to periplasm), encoded by GDKLPKPP_00461.
- Sodium [extracellular space] ⇌ Sodium [periplasm]. Sodium transport via diffusion (extracellular to periplasm), encoded by GDKLPKPP_00461.
- Ammonium [extracellular space] ⇌ Ammonium [periplasm]. Ammonia transport via diffusion (extracellular to periplasm), encoded by GDKLPKPP_00461 (can also be spontaneous).
- Nickel [extracellular space] ⇌ Nickel [periplasm]. Nickel transport via diffusion (extracellular to periplasm), encoded by GDKLPKPP_00461.
- Nitrite [extracellular space] ⇌ Nitrite [periplasm]. Nitrite transport via diffusion (extracellular to periplasm), encoded by GDKLPKPP_00461.
- Nitrate [extracellular space] ⇌ Nitrate [periplasm]. Nitrate transport via diffusion (extracellular to periplasm), encoded by GDKLPKPP_00461.
- O2 [extracellular space] ⇌ O2 [periplasm]. Oxygen transport via diffusion (extracellular to periplasm), spontaneous (no gene).
- Phosphate [extracellular space] ⇌ Phosphate [periplasm]. Phosphate transport via diffusion (extracellular to periplasm), encoded by GDKLPKPP_00461.
- Propionate (n-C3:0) [extracellular space] ⇌ Propionate (n-C3:0) [periplasm]. Propionate transport via diffusion, encoded by GDKLPKPP_00461.
- Pyruvate [extracellular space] ⇌ Pyruvate [periplasm]. Pyruvate transport via diffusion (extracellular to periplasm), encoded by GDKLPKPP_00461.
- Sulfite [extracellular space] ⇌ Sulfite [periplasm]. Sulfite transport via diffusion (extracellular to periplasm), encoded by GDKLPKPP_00461.
- Sulfate [extracellular space] ⇌ Sulfate [periplasm]. Sulfate transport via diffusion (extracellular to periplasm), encoded by GDKLPKPP_00461.
- Taurine [extracellular space] ⇌ Taurine [periplasm]. Taurine transport via diffusion (extracellular to periplasm), encoded by GDKLPKPP_00461.
- Thiosulfate [extracellular space] ⇌ Thiosulfate [periplasm]. Thiosulfate transport via diffusion (extracellular to periplasm), encoded by GDKLPKPP_00461.
- L-Valine [extracellular space] ⇌ L-Valine [periplasm]. L-valine transport via diffusion (extracellular to periplasm), encoded by GDKLPKPP_00461.
- Zinc [extracellular space] ⇌ Zinc [periplasm]. Zinc (Zn+2) transport via diffusion (extracellular to periplasm), encoded by GDKLPKPP_00461.
Boundary reactions, extracellular space, both ways: L-alanine-D-glutamate-meso-2,6-diaminoheptanedioate; 5-Dehydro-D-gluconate; 4-Aminobutanoate; N-Acetyl-D-glucosamine(anhydrous)N-Acetylmuramic acid; L-Arginine; L-Asparagine; Beta-Alanine; D-Serine; Sn-Glycero-3-phosphoethanolamine; Glycerophosphoglycerol; D-Galactarate; D-Galactose; D-Gluconate; D-Glucarate; L-Glutamine; Glycine betaine; (R)-Glycerate; Isocitrate; L-Idonate; L-alanine-L-glutamate; Melibiose; S-Methyl-L-methionine; L-Prolinylglycine; D-Ribose.
Boundary reactions, extracellular space, leaves the system: N-Acetylmuramate.

Genes: GDKLPKPP_00461, GDKLPKPP_03054